KBase model GCF_000020145.1: Alanine, aspartate and glutamate metabolism
Organism: Elusimicrobium minutum Pei191
9 reactions and 7 genes.
The model file names no subsystems; reactions are grouped by the subsystem or pathway that their identifiers have in BiGG, VMH, KEGG or MetaCyc, so a group may be only a fragment of its pathway.

reaction | equation | compartment | EC | gene rule | PMID
rxn00262_c0: L-Aspartic acid:oxygen oxidoreductase (deaminating) | H2O + O2 + L-Aspartate => NH3 + H2O2 + Oxaloacetate | cytosol | 1.4.3.16, 1.4.3.2 | EMIN_RS01680 | -
rxn00260_c0: L-Aspartate:2-oxoglutarate aminotransferase | 2-Oxoglutarate + L-Aspartate <=> L-Glutamate + Oxaloacetate | cytosol | 2.6.1.1 | EMIN_RS03865 | -
rxn00555_c0: L-glutamine:D-fructose-6-phosphate isomerase (deaminating) | L-Glutamine + D-fructose-6-phosphate <=> L-Glutamate + D-Glucosamine phosphate | cytosol | 2.6.1.16 | EMIN_RS06710 | -
rxn00187_c0: L-Glutamate:ammonia ligase (ADP-forming) | ATP + NH3 + L-Glutamate => ADP + Phosphate + L-Glutamine + H+ | cytosol | 6.3.1.2 | EMIN_RS03975 | -
rxn00189_c0: L-Glutamine amidohydrolase | H2O + L-Glutamine => NH3 + L-Glutamate | cytosol | 3.5.1.2, 3.5.1.38, 6.3.5.4 | EMIN_RS03365 | -
rxn00184_c0: L-Glutamate:NADP+ oxidoreductase (deaminating) | H2O + NADP + L-Glutamate <=> NADPH + NH3 + 2-Oxoglutarate + H+ | cytosol | 1.4.1.3, 1.4.1.4 | EMIN_RS02735 | -
rxn00085_c0: L-Glutamate:NADP+ oxidoreductase (transaminating) | NADP + 2 L-Glutamate <=> NADPH + 2-Oxoglutarate + L-Glutamine + H+ | cytosol | 1.4.1.13 | EMIN_RS00850 | -
rxn00340_c0: L-Aspartate:ammonia ligase (AMP-forming) | ATP + NH3 + L-Aspartate => PPi + AMP + 2 H+ + L-Asparagine | cytosol | 6.3.1.1, 6.3.5.4 | - | -
rxn00278_c0: L-Alanine:NAD+ oxidoreductase (deaminating) | NADH + NH3 + Pyruvate + H+ => H2O + NAD + L-Alanine | cytosol | 1.4.1.1 | - | -

Genes: EMIN_RS01680, EMIN_RS06710, EMIN_RS03975, EMIN_RS03365, EMIN_RS02735, EMIN_RS03865, EMIN_RS00850